Pathway: Microbial metabolism in diverse environments - Durio zibethinus (durian) (part 2 of 2)
KEGG pathway dzi01120
Organism: Durio zibethinus (durian) (Eukaryotes > Plants > Eudicots > Mallow family)
Derived from the reference map by orthology, which does not show that the pathway is active here.

[Further reactions]
- Hydroxymethylbilane <=> Uroporphyrinogen III. Hydroxymethylbilane <=> Uroporphyrinogen III + H2O (R03165, EC 4.2.1.75). Catalysed by uroporphyrinogen-III synthase: 111312639, 111315413.
- Uroporphyrinogen III <=> Precorrin 2. 2 S-Adenosyl-L-methionine + Uroporphyrinogen III <=> 2 S-Adenosyl-L-homocysteine + Precorrin 2 (R03194, EC 2.1.1.107). Catalysed by uroporphyrin-III C-methyltransferase: 111305850, 111309975.
- Isocitrate <=> Glyoxylate. Isocitrate <=> Succinate + Glyoxylate (R00479, EC 4.1.3.1). Catalysed by isocitrate/methylisocitrate lyase: 111317563.
- Isocitrate <=> 2-Oxoglutarate. Isocitrate + NAD+ <=> 2-Oxoglutarate + CO2 + NADH + H+ (R00709, EC 1.1.1.41). Catalysed by isocitrate dehydrogenase (NAD+): 111282744, 111292400, 111293941, 111297258, 111298126, 111300142, 111311839.
- 3-Phospho-D-glycerate <=> 3-Phosphonooxypyruvate. 3-Phospho-D-glycerate + NAD+ <=> 3-Phosphonooxypyruvate + NADH + H+ (R01513, EC 1.1.1.95). Catalysed by D-3-phosphoglycerate dehydrogenase / 2-oxoglutarate reductase: 111282264, 111298698, 111308977, 111314862.
- D-Glyceraldehyde 3-phosphate <=> 3-Phospho-D-glycerate. D-Glyceraldehyde 3-phosphate + NADP+ + H2O <=> 3-Phospho-D-glycerate + NADPH + H+ (R01058, EC 1.2.1.9). Catalysed by glyceraldehyde-3-phosphate dehydrogenase (NADP+): 111285092, 111285241, 111304084.
- D-Fructose 6-phosphate <=> D-Fructose 1,6-bisphosphate. Diphosphate + D-Fructose 6-phosphate <=> Orthophosphate + D-Fructose 1,6-bisphosphate (R00764, EC 2.7.1.90). Catalysed by diphosphate-dependent phosphofructokinase: 111275234, 111280512, 111312944, 111314551, 111315216.
- D-Ribose 5-phosphate <=> 5-Phospho-alpha-D-ribose 1-diphosphate. ATP + D-Ribose 5-phosphate <=> AMP + 5-Phospho-alpha-D-ribose 1-diphosphate (R01049, EC 2.7.6.1). Catalysed by ribose-phosphate pyrophosphokinase: 111276590, 111290821, 111293957, 111304886.
- Delta1-Piperideine-2-carboxylate <=> L-Pipecolate. L-Pipecolate + NAD+ <=> Delta1-Piperideine-2-carboxylate + NADH + H+ (R02201, EC 1.5.1.1). Catalysed by 1-piperideine-2-carboxylate/1-pyrroline-2-carboxylate reductase [NAD(P)H]: 111289549.
- L-Pipecolate <=> (S)-2,3,4,5-Tetrahydropyridine-2-carboxylate. L-Pipecolate + Oxygen <=> (S)-2,3,4,5-Tetrahydropyridine-2-carboxylate + Hydrogen peroxide (R02204, EC 1.5.3.7). Catalysed by sarcosine oxidase / L-pipecolate oxidase: 111284535, 111299445.
- L-2-Aminoadipate 6-semialdehyde <=> L-2-Aminoadipate. L-2-Aminoadipate 6-semialdehyde + NAD+ + H2O <=> L-2-Aminoadipate + NADH + H+ (R03102, EC 1.2.1.31). Catalysed by aldehyde dehydrogenase family 7 member A1: 111274705, 111281212.
- L-2-Aminoadipate 6-semialdehyde <=> L-2-Aminoadipate. L-2-Aminoadipate 6-semialdehyde + NADP+ + H2O <=> L-2-Aminoadipate + NADPH + H+ (R03103, EC 1.2.1.31). Catalysed by aldehyde dehydrogenase family 7 member A1: 111274705, 111281212.
- L-Serine <=> O-Acetyl-L-serine. L-Serine + Acetyl-CoA <=> O-Acetyl-L-serine + CoA (R00586, EC 2.3.1.30). Catalysed by serine O-acetyltransferase: SERAT2;1 (111275602), SERAT1;1 (111286201), SERAT3;2 (111293077).
- Hydrogen sulfide + O-Acetyl-L-serine <=> Acetate + L-Cysteine. O-Acetyl-L-serine + Hydrogen sulfide <=> L-Cysteine + Acetate (R00897, EC 2.5.1.47). Catalysed by cysteine synthase: 111275591, 111277215, 111279271, 111287519, 111295316, 111295318, 111307678; L-3-cyanoalanine synthase/ cysteine synthase: CYSC1 (111304748).
- L-Serine <=> 5,10-Methylenetetrahydromethanopterin. L-Serine + 5,6,7,8-Tetrahydromethanopterin <=> 5,10-Methylenetetrahydromethanopterin + Glycine + H2O (R09099, EC 2.1.2.1). Catalysed by glycine hydroxymethyltransferase: 111282320, 111286330, 111287915, 111299283, 111300697, 111307834, 111308882, SHM7, 111312483, 111314917, 111315601, 111316157.
- 2-Phospho-D-glycerate <=> 3-Phospho-D-glycerate (R01518, EC 5.4.2.11, 5.4.2.12). Catalysed by 2,3-bisphosphoglycerate-dependent phosphoglycerate mutase: 111312365, 111315590; 2,3-bisphosphoglycerate-independent phosphoglycerate mutase: 111279593, 111307714; 2,3-bisphosphoglycerate-dependent phosphoglycerate mutase: 111292391, 111299999, 111317122.
- alpha-D-Glucose 6-phosphate <=> beta-D-Fructose 6-phosphate (R02740, EC 5.3.1.9). Catalysed by glucose-6-phosphate isomerase: 111288206, 111312699, 111315361, 111315541.
- Homogentisate <=> 4-Maleylacetoacetate. Homogentisate + Oxygen <=> 4-Maleylacetoacetate (R02519, EC 1.13.11.5). Catalysed by homogentisate 1,2-dioxygenase: 111301703.
- 4-Maleylacetoacetate <=> 4-Fumarylacetoacetate (R03181, EC 5.2.1.2). Catalysed by maleylacetoacetate isomerase: 111275325, 111304626.
- 3-Fumarylpyruvate <=> Fumarate + Pyruvate. 3-Fumarylpyruvate + H2O <=> Fumarate + Pyruvate (R01085, EC 3.7.1.5). Catalysed by acylpyruvate hydrolase: 111280064, 111307168.
- Formate <=> CO2. Formate + NAD+ <=> H+ + CO2 + NADH (R00519, EC 1.17.1.9). Catalysed by formate dehydrogenase: FDH (111291963).
- S-(Hydroxymethyl)glutathione <=> S-Formylglutathione. S-(Hydroxymethyl)glutathione + NAD+ <=> S-Formylglutathione + NADH + H+ (R06983, EC 1.1.1.284). Catalysed by S-(hydroxymethyl)glutathione dehydrogenase / alcohol dehydrogenase: 111277743, 111277744, 111277745, 111299772, 111305357, 111311285, 111312881, 111314360, 111314939.
- S-Formylglutathione <=> Formate. S-Formylglutathione + H2O <=> Formate + Glutathione (R00527, EC 3.1.2.12). Catalysed by S-formylglutathione hydrolase: SFGH (111296224).
- D-Gluconic acid <=> 6-Phospho-D-gluconate. ATP + D-Gluconic acid <=> ADP + 6-Phospho-D-gluconate (R01737, EC 2.7.1.12). Catalysed by gluconokinase: 111314692.
- L-Aspartate 4-semialdehyde <=> (2S,4S)-4-Hydroxy-2,3,4,5-tetrahydrodipicolinate. L-Aspartate 4-semialdehyde + Pyruvate <=> (2S,4S)-4-Hydroxy-2,3,4,5-tetrahydrodipicolinate + H2O (R10147, EC 4.3.3.7). Catalysed by 4-hydroxy-tetrahydrodipicolinate synthase: DHDPS2 (111304634), 111313802.
- Caffeine <=> Theobromine. S-Adenosyl-L-methionine + Theobromine <=> S-Adenosyl-L-homocysteine + Caffeine (R07920, EC 2.1.1.160). Catalysed by caffeine synthase: 111309483, 111309747.
- Theobromine <=> 7-Methylxanthine. S-Adenosyl-L-methionine + 7-Methylxanthine <=> S-Adenosyl-L-homocysteine + Theobromine (R07919, EC 2.1.1.160). Catalysed by caffeine synthase: 111309483, 111309747.
- Xanthine <=> Urate. Xanthine + NAD+ + H2O <=> Urate + NADH + H+ (R02103, EC 1.17.1.4). Catalysed by xanthine dehydrogenase/oxidase: 111301841.
- Urate <=> 5-Hydroxyisourate. Urate + Oxygen + H2O <=> 5-Hydroxyisourate + Hydrogen peroxide (R02106, EC 1.7.3.3). Catalysed by urate oxidase: 111296600.
- (S)-Allantoin <=> Allantoate. (S)-Allantoin + H2O <=> Allantoate (R02425, EC 3.5.2.5). Catalysed by allantoinase: ALN (111281388).
- Urea <=> HCO3- + Ammonia. Urea + 2 H2O <=> HCO3- + 2 Ammonia (R13420, EC 3.5.1.5). Catalysed by urease: 111282747, 111317476.
- Ammonia <=> L-Glutamine. ATP + L-Glutamate + Ammonia <=> ADP + Orthophosphate + L-Glutamine (R00253, EC 6.3.1.2). Catalysed by glutamine synthetase: 111282023, 111294234, 111306335, GS2 (111307303), 111309228, 111313621, 111317103.
- (S)-Ureidoglycolate <=> Ammonia + CO2. (S)-Ureidoglycolate + H2O <=> Glyoxylate + 2 Ammonia + CO2 (R00469, EC 3.5.1.116). Catalysed by ureidoglycolate amidohydrolase: 111280126, 111307373.
- Allantoate <=> (S)-Ureidoglycine. Allantoate + H2O <=> (S)-Ureidoglycine + Ammonia + CO2 (R02423, EC 3.5.3.9). Catalysed by allantoate deiminase: AAH (111308513).
- (S)-Ureidoglycine <=> (S)-Ureidoglycolate. (S)-Ureidoglycine + H2O <=> (S)-Ureidoglycolate + Ammonia (R05554, EC 3.5.3.26). Catalysed by (S)-ureidoglycine aminohydrolase: UGLYAH (111315163).
- 1,3,7-Trimethyluric acid <=> 3,6,8-Trimethylallantoin. 1,3,7-Trimethyluric acid + Oxygen + 2 H2O <=> 3,6,8-Trimethylallantoin + CO2 + Hydrogen peroxide (R07981, EC 1.7.3.3). Catalysed by urate oxidase: 111296600.
- Acrylic acid <=> Acrylamide. Acrylic acid + Ammonia <=> Acrylamide + H2O (R05551, EC 3.5.1.4). Catalysed by amidase: 111277282, 111277284, 111277285, 111277286, 111297198, 111298736, 111308010.
- Sulfate <=> Adenylyl sulfate. ADP + Sulfate <=> Orthophosphate + Adenylyl sulfate (R00530, EC 2.7.7.5). Catalysed by sulfate adenylyltransferase (ADP) / adenylylsulfatase: HINT4 (111289898).
- 3'-Phosphoadenylyl sulfate <=> Adenylyl sulfate. 3'-Phosphoadenylyl sulfate + H2O <=> Adenylyl sulfate + Orthophosphate (R00508, EC 3.1.3.7). Catalysed by 3'(2'), 5'-bisphosphate nucleotidase: 111275088, 111275115, 111275796, 111280360; 3'(2'), 5'-bisphosphate nucleotidase / inositol polyphosphate 1-phosphatase: 111300625, 111316055.
- Sulfite <=> Sulfate. Sulfite + Oxygen + H2O <=> Sulfate + Hydrogen peroxide (R00533, EC 1.8.3.1). Catalysed by sulfite oxidase: 111292686, 111299521.
- Sulfite <=> Adenylyl sulfate. AMP + Sulfite + Glutathione disulfide <=> Adenylyl sulfate + 2 Glutathione (R05717, EC 1.8.4.9). Catalysed by adenylyl-sulfate reductase (glutathione): 111275205, 111278275.
- O-Succinyl-L-homoserine + Hydrogen sulfide <=> L-Homocysteine + Succinate (R01288, EC 2.5.1.48). Catalysed by cystathionine gamma-synthase: 111292121, 111299630.
- S-Sulfanylglutathione <=> Sulfite. S-Sulfanylglutathione + Oxygen + H2O <=> Glutathione + Sulfite (R08678, EC 1.13.11.18). Catalysed by sulfur dioxygenase: 111276581, 111300216.
- Methanethiol <=> Hydrogen sulfide. Methanethiol + Oxygen + H2O <=> Hydrogen sulfide + Formaldehyde + Hydrogen peroxide (R01851, EC 1.8.3.4). Catalysed by methanethiol oxidase: 111279860, 111307827.
- Thiosulfate <=> Sulfite. Thiosulfate + Cyanide ion <=> Sulfite + Thiocyanate (R01931, EC 2.8.1.1). Catalysed by thiosulfate/3-mercaptopyruvate sulfurtransferase: 111276070, 111298928.
- D-Glucose 1-phosphate <=> UDP-glucose. UTP + D-Glucose 1-phosphate <=> Diphosphate + UDP-glucose (R00289, EC 2.7.7.64, 2.7.7.9). Catalysed by UTP--glucose-1-phosphate uridylyltransferase: 111296541, 111305812; UDP-sugar pyrophosphorylase: 111298632, 111312249.
- UDP-glucose <=> UDP-glucuronate. UDP-glucose + H2O + 2 NAD+ <=> UDP-glucuronate + 2 NADH + 2 H+ (R00286, EC 1.1.1.22). Catalysed by UDPglucose 6-dehydrogenase: 111287918, UGD2 (111299654), 111312708, 111316736, 111318273.
- O-Phospho-L-serine <=> L-Serine. O-Phospho-L-serine + H2O <=> L-Serine + Orthophosphate (R00582, EC 3.1.3.3). Catalysed by phosphoserine phosphatase: 111289798, 111312824.
- Ethanol <=> Acetaldehyde. Ethanol + NADP+ <=> Acetaldehyde + NADPH + H+ (R00746, EC 1.1.1.2). Catalysed by alcohol dehydrogenase (NADP+): 111281762, 111288317, 111301135, 111310630, 111311097, 111311975, 111311976, 111311977, 111318176.
- Ethanol <=> Acetaldehyde. Ethanol + NAD+ <=> Acetaldehyde + NADH + H+ (R00754, EC 1.1.1.1). Catalysed by alcohol dehydrogenase: 111279313, 111289665, 111294076; S-(hydroxymethyl)glutathione dehydrogenase / alcohol dehydrogenase: 111277743, 111277744, 111277745, 111299772, 111305357, 111311285, 111312881, 111314360, 111314939; alcohol dehydrogenase class-P: 111279313, 111289665, 111294076, 111292596, 111305380, 111305381, 111312219, 111312220, 111312221, 111315685.
- D-Fructose 1-phosphate <=> Glycerone phosphate. D-Fructose 1-phosphate <=> Glycerone phosphate + D-Glyceraldehyde (R02568, EC 4.1.2.13). Catalysed by fructose-bisphosphate aldolase, class I: 111275549, 111282534, PDE345, 111293901, 111296137, 111297280, 111300085, 111308813, 111311753.
- alpha-D-Glucose <=> beta-D-Glucose (R01602, EC 5.1.3.3). Catalysed by aldose 1-epimerase: 111291177, 111292111, 111292371, 111303445.
- beta-D-Glucose <=> beta-D-Glucose 6-phosphate. ATP + beta-D-Glucose <=> ADP + beta-D-Glucose 6-phosphate (R01600, EC 2.7.1.1). Catalysed by hexokinase: 111274573, 111278957, 111281155, 111284200, 111288087, 111290828, 111303165, 111303503, 111303941, 111306499, HKL3 (111316162).
- alpha-D-Glucose <=> alpha-D-Glucose 6-phosphate. ATP + alpha-D-Glucose <=> ADP + alpha-D-Glucose 6-phosphate (R01786, EC 2.7.1.1). Catalysed by hexokinase: 111274573, 111278957, 111281155, 111284200, 111288087, 111290828, 111303165, 111303503, 111303941, 111306499, HKL3.
- D-Glucose 1-phosphate <=> alpha-D-Glucose 6-phosphate (R00959, EC 5.4.2.2). Catalysed by phosphoglucomutase: 111282045, 111289821, 111310405, 111318069.
- Benzoyl phosphate <=> Benzoate. Benzoyl phosphate + H2O <=> Benzoate + Orthophosphate (R01421, EC 3.6.1.7). Catalysed by acylphosphatase: 111295687, 111297820.
- D-Glucuronate <=> D-Glucuronate 1-phosphate. ATP + D-Glucuronate <=> ADP + D-Glucuronate 1-phosphate (R01476, EC 2.7.1.43). Catalysed by glucuronokinase: 111292465, 111316612.
- D-Glucuronate 1-phosphate <=> UDP-glucuronate. UTP + D-Glucuronate 1-phosphate <=> Diphosphate + UDP-glucuronate (R01381, EC 2.7.7.64). Catalysed by UDP-sugar pyrophosphorylase: 111298632, 111312249.
- Pyridoxine <=> Pyridoxal. Pyridoxine + NADP+ <=> Pyridoxal + NADPH + H+ (R01708, EC 1.1.1.65). Catalysed by pyridoxine 4-dehydrogenase: PLR1 (111280078), 111290153.
- Pyridoxamine <=> Pyridoxal. Pyridoxamine + H2O + Oxygen <=> Pyridoxal + Ammonia + Hydrogen peroxide (R01710, EC 1.4.3.5). Catalysed by pyridoxamine 5'-phosphate oxidase: 111313963; pyridoxal 5'-phosphate synthase / NAD(P)H-hydrate epimerase: 111312433.
- Pyridoxine <=> Pyridoxal. Pyridoxine + Oxygen <=> Pyridoxal + Hydrogen peroxide (R01711, EC 1.4.3.5). Catalysed by pyridoxamine 5'-phosphate oxidase: 111313963; pyridoxal 5'-phosphate synthase / NAD(P)H-hydrate epimerase: 111312433.
- L-Homoserine <=> O-Phospho-L-homoserine. ATP + L-Homoserine <=> ADP + O-Phospho-L-homoserine (R01771, EC 2.7.1.39). Catalysed by homoserine kinase: HSK (111294974).
- O-Phospho-L-homoserine <=> L-Threonine. O-Phospho-L-homoserine + H2O <=> L-Threonine + Orthophosphate (R01466, EC 4.2.3.1). Catalysed by threonine synthase: 111274666, 111285020, 111299173.
- L-Threonine <=> Glycine. L-Threonine <=> Glycine + Acetaldehyde (R00751, EC 4.1.2.48). Catalysed by threonine aldolase: THA1 (111277127), 111297207.
- L-Homoserine <=> L-Aspartate 4-semialdehyde. L-Homoserine + NAD+ <=> L-Aspartate 4-semialdehyde + NADH + H+ (R01773, EC 1.1.1.3). Catalysed by bifunctional aspartokinase / homoserine dehydrogenase 1: 111276807.
- L-Homoserine <=> L-Aspartate 4-semialdehyde. L-Homoserine + NADP+ <=> L-Aspartate 4-semialdehyde + NADPH + H+ (R01775, EC 1.1.1.3). Catalysed by bifunctional aspartokinase / homoserine dehydrogenase 1: 111276807.
- Pectin <=> Pectate. Pectin + n H2O <=> n Methanol + Pectate (R02362, EC 3.1.1.11). Catalysed by pectinesterase: 111274087, 111274088, 111274089, 111274090, 111274316, 111274318, 111274319, 111274320, 111274750, PMEPCRA (111275163), 111277343, 111277951, 111279150, 111280007, PE11 (111283077), 111283313, 111283523, 111283737, 111284483, 111285792, 111286079, 111286376, 111288273, 111290925, 111291154, 111292128, 111293765, 111294316, 111298579, 111300807, QRT1 (111301552), 111303159, 111304143, 111304144, 111304149, 111304600, 111304605, 111305046, 111306022, 111306052, 111307477, 111308027, 111309923, 111312728, 111313281, 111313375, 111314108, 111315991, 111318060.
- Pectate <=> Digalacturonate. Pectate + H2O <=> Digalacturonate + Pectate (R02360, EC 3.2.1.15). Catalysed by polygalacturonase: 111274286, 111275239, 111275240, 111275444, 111275445, 111275446, 111275447, 111278387, 111278541, 111279550, 111288081, 111291775, 111293405, 111293565, 111295073, 111295187, 111302522, 111304496, 111311520, 111311521.
- Digalacturonate <=> D-Galacturonate. Digalacturonate + H2O <=> 2 D-Galacturonate (R07413, EC 3.2.1.67). Catalysed by galacturan 1,4-alpha-galacturonidase: 111276338, 111280021, 111282880, 111283966, 111288793, 111298580, 111306217, 111307170, 111307171, 111313527, 111313528, 111317428.
- Pectate <=> 4-(4-Deoxy-alpha-D-gluc-4-enuronosyl)-D-galacturonate. Pectate <=> 4-(4-Deoxy-alpha-D-gluc-4-enuronosyl)-D-galacturonate + Pectate (R02361, EC 4.2.2.2). Catalysed by pectate lyase: 111278285, 111280005, 111282452, 111283451, 111287375, 111287400, 111287867, 111289709, 111289727, 111290272, 111291951, 111292312, 111293664, 111293932, 111296444, 111297088, 111300503, 111300546, 111301545, 111306155, 111307309, 111309867, 111311807, 111311903, 111312360, 111313514, 111314376, 111315910, 111315960, 111316226, 111317633, 111317835, 111317945.
- (S)-Lactate <=> Pyruvate. (S)-Lactate + NAD+ <=> Pyruvate + NADH + H+ (R00703, EC 1.1.1.27). Catalysed by L-lactate dehydrogenase: 111290053, 111315299.
- 6-Hydroxyhexanoic acid <=> Adipate semialdehyde. 6-Hydroxyhexanoic acid + NADP+ <=> Adipate semialdehyde + NADPH + H+ (R05231, EC 1.1.1.2). Catalysed by alcohol dehydrogenase (NADP+): 111281762, 111288317, 111301135, 111310630, 111311097, 111311975, 111311976, 111311977, 111318176.
- LL-2,6-Diaminoheptanedioate <=> meso-2,6-Diaminoheptanedioate (R02735, EC 5.1.1.7). Catalysed by diaminopimelate epimerase: 111311066.
- meso-2,6-Diaminoheptanedioate <=> L-Lysine. meso-2,6-Diaminoheptanedioate <=> L-Lysine + CO2 (R00451, EC 4.1.1.20). Catalysed by diaminopimelate decarboxylase: 111282814.
- 3-Hydroxy-3-(4-methylpent-3-en-1-yl)glutaryl-CoA <=> 7-Methyl-3-oxo-6-octenoyl-CoA. 3-Hydroxy-3-(4-methylpent-3-en-1-yl)glutaryl-CoA <=> 7-Methyl-3-oxo-6-octenoyl-CoA + Acetate (R08090, EC 4.1.3.4). Catalysed by hydroxymethylglutaryl-CoA lyase: 111285991, 111296234, 111301174.
- (2E)-5-Methylhexa-2,4-dienoyl-CoA <=> 3-Hydroxy-5-methylhex-4-enoyl-CoA. (2E)-5-Methylhexa-2,4-dienoyl-CoA + H2O <=> 3-Hydroxy-5-methylhex-4-enoyl-CoA (R08093, EC 4.2.1.17). Catalysed by enoyl-CoA hydratase: ECHIA.
- O-Phospho-L-serine <=> 3-Phosphonooxypyruvate. O-Phospho-L-serine + 2-Oxoglutarate <=> 3-Phosphonooxypyruvate + L-Glutamate (R04173, EC 2.6.1.52). Catalysed by phosphoserine aminotransferase: 111293490, 111317280.
- 2,3,4,5-Tetrahydrodipicolinate <=> (2S,4S)-4-Hydroxy-2,3,4,5-tetrahydrodipicolinate. 2,3,4,5-Tetrahydrodipicolinate + NAD+ + H2O <=> (2S,4S)-4-Hydroxy-2,3,4,5-tetrahydrodipicolinate + NADH + H+ (R04198, EC 1.17.1.8). Catalysed by 4-hydroxy-tetrahydrodipicolinate reductase: 111294032, 111311585.
- 2,3,4,5-Tetrahydrodipicolinate <=> (2S,4S)-4-Hydroxy-2,3,4,5-tetrahydrodipicolinate. 2,3,4,5-Tetrahydrodipicolinate + NADP+ + H2O <=> (2S,4S)-4-Hydroxy-2,3,4,5-tetrahydrodipicolinate + NADPH + H+ (R04199, EC 1.17.1.8). Catalysed by 4-hydroxy-tetrahydrodipicolinate reductase: 111294032, 111311585.
- Protoanemonin <=> cis-Acetylacrylate. Protoanemonin + H2O <=> cis-Acetylacrylate (R05510, EC 3.1.1.45). Catalysed by carboxymethylenebutenolidase: 111279275, 111283391, 111314562.
- cis-4-Carboxymethylenebut-2-en-4-olide <=> 2-Maleylacetate. cis-4-Carboxymethylenebut-2-en-4-olide + H2O <=> 2-Maleylacetate (R03893, EC 3.1.1.45). Catalysed by carboxymethylenebutenolidase: 111279275, 111283391, 111314562.
- Chloroacetaldehyde <=> Chloroacetic acid. Chloroacetaldehyde + NAD+ + H2O <=> Chloroacetic acid + NADH + H+ (R05286, EC 1.2.1.3). Catalysed by aldehyde dehydrogenase (NAD+): 111279172, 111283062, 111287532, 111287719, 111289111, 111289911, 111291759, 111298298, 111299735, 111303999, 111306928, 111315650, ALDH3F1, 111317858.
- trans-3-Chloro-2-propene-1-ol <=> trans-3-Chloroallyl aldehyde. trans-3-Chloro-2-propene-1-ol + NAD+ <=> trans-3-Chloroallyl aldehyde + NADH + H+ (R05233, EC 1.1.1.1). Catalysed by alcohol dehydrogenase: 111279313, 111289665, 111294076; S-(hydroxymethyl)glutathione dehydrogenase / alcohol dehydrogenase: 111277743, 111277744, 111277745, 111299772, 111305357, 111311285, 111312881, 111314360, 111314939.
- trans-3-Chloroallyl aldehyde <=> trans-3-Chloroacrylic acid. trans-3-Chloroallyl aldehyde + H2O <=> trans-3-Chloroacrylic acid + 2 H+ (R05237, EC 1.2.1.3). Catalysed by aldehyde dehydrogenase (NAD+): 111279172, 111283062, 111287532, 111287719, 111289111, 111289911, 111291759, 111298298, 111299735, 111303999, 111306928, 111315650, ALDH3F1, 111317858.
- cis-3-Chloro-2-propene-1-ol <=> cis-3-Chloroallyl aldehyde. cis-3-Chloro-2-propene-1-ol + NAD+ <=> cis-3-Chloroallyl aldehyde + NADH + H+ (R05234, EC 1.1.1.1). Catalysed by alcohol dehydrogenase: 111279313, 111289665, 111294076; S-(hydroxymethyl)glutathione dehydrogenase / alcohol dehydrogenase: 111277743, 111277744, 111277745, 111299772, 111305357, 111311285, 111312881, 111314360, 111314939.
- cis-3-Chloroallyl aldehyde <=> cis-3-Chloroacrylic acid. cis-3-Chloroallyl aldehyde + H2O <=> cis-3-Chloroacrylic acid + 2 H+ (R05238, EC 1.2.1.3). Catalysed by aldehyde dehydrogenase (NAD+): 111279172, 111283062, 111287532, 111287719, 111289111, 111289911, 111291759, 111298298, 111299735, 111303999, 111306928, 111315650, ALDH3F1, 111317858.
- cis-2-Chloro-4-carboxymethylenebut-2-en-1,4-olide <=> 2-Chloromaleylacetate. cis-2-Chloro-4-carboxymethylenebut-2-en-1,4-olide + H2O <=> 2-Chloromaleylacetate (R05511, EC 3.1.1.45). Catalysed by carboxymethylenebutenolidase: 111279275, 111283391, 111314562.
- trans-4-Carboxymethylenebut-2-en-4-olide <=> 2-Maleylacetate. trans-4-Carboxymethylenebut-2-en-4-olide + H2O <=> 2-Maleylacetate (R06838, EC 3.1.1.45). Catalysed by carboxymethylenebutenolidase: 111279275, 111283391, 111314562.
- 2,5-Dichloro-carboxymethylenebut-2-en-4-olide <=> 2,5-Dichloro-4-oxohex-2-enedioate. 2,5-Dichloro-carboxymethylenebut-2-en-4-olide + H2O <=> 2,5-Dichloro-4-oxohex-2-enedioate (R06835, EC 3.1.1.45). Catalysed by carboxymethylenebutenolidase: 111279275, 111283391, 111314562.
- 1-Hydroxymethylnaphthalene <=> 1-Naphthaldehyde. 1-Hydroxymethylnaphthalene + NAD+ <=> 1-Naphthaldehyde + NADH + H+ (R06917, EC 1.1.1.1). Catalysed by alcohol dehydrogenase: 111279313, 111289665, 111294076; S-(hydroxymethyl)glutathione dehydrogenase / alcohol dehydrogenase: 111277743, 111277744, 111277745, 111299772, 111305357, 111311285, 111312881, 111314360, 111314939.
- (2-Naphthyl)methanol <=> 2-Naphthaldehyde. (2-Naphthyl)methanol + NAD+ <=> 2-Naphthaldehyde + NADH + H+ (R06927, EC 1.1.1.1). Catalysed by alcohol dehydrogenase: 111279313, 111289665, 111294076; S-(hydroxymethyl)glutathione dehydrogenase / alcohol dehydrogenase: 111277743, 111277744, 111277745, 111299772, 111305357, 111311285, 111312881, 111314360, 111314939.
- 2-Phenylacetamide <=> Phenylacetic acid. 2-Phenylacetamide + H2O <=> Phenylacetic acid + Ammonia (R02540, EC 3.5.1.4). Catalysed by amidase: 111277282, 111277284, 111277285, 111277286, 111297198, 111298736, 111308010.
- Benzamide <=> Benzoate. Benzamide + H2O <=> Benzoate + Ammonia (R05590, EC 3.5.1.4). Catalysed by amidase: 111277282, 111277284, 111277285, 111277286, 111297198, 111298736, 111308010.
- 5-Fluoromuconolactone <=> 2-Maleylacetate. 5-Fluoromuconolactone + H2O <=> 2-Maleylacetate + Hydrofluoric acid (R08120, EC 3.1.1.45). Catalysed by carboxymethylenebutenolidase: 111279275, 111283391, 111314562.
- 4-Fluoromuconolactone <=> 2-Maleylacetate. 4-Fluoromuconolactone + H2O <=> 2-Maleylacetate + Hydrofluoric acid (R08121, EC 3.1.1.45). Catalysed by carboxymethylenebutenolidase: 111279275, 111283391, 111314562.
- 2,3,5-Trichlorodienelactone <=> 2,3,5-Trichloromaleylacetate. 2,3,5-Trichlorodienelactone + H2O <=> 2,3,5-Trichloromaleylacetate (R09136, EC 3.1.1.45). Catalysed by carboxymethylenebutenolidase: 111279275, 111283391, 111314562.
- 3-Chloro-2-methyldienelactone <=> 3-Chloro-2-methylmaleylacetate. 3-Chloro-2-methyldienelactone + H2O <=> 3-Chloro-2-methylmaleylacetate (R09220, EC 3.1.1.45). Catalysed by carboxymethylenebutenolidase: 111279275, 111283391, 111314562.
- 2-Chloro-5-methyl-cis-dienelactone <=> 2-Chloro-5-methylmaleylacetate. 2-Chloro-5-methyl-cis-dienelactone + H2O <=> 2-Chloro-5-methylmaleylacetate (R09222, EC 3.1.1.45). Catalysed by carboxymethylenebutenolidase: 111279275, 111283391, 111314562.
- (R)-Lactate <=> Methylglyoxal. (R)-Lactate <=> Methylglyoxal + H2O (R09796, EC 4.2.1.130). Catalysed by D-lactate dehydratase: DJ1D (111305823), 111306104.

[Other genes on the map]
- 111318420: probable isoprenylcysteine alpha-carbonyl methylesterase ICMEL1 isoform X1 [K15889; EC 3.1.1.-]

[Modules complete in this genome]
- Pentose phosphate pathway (Pentose phosphate cycle) (M00004)
- Pentose phosphate pathway, oxidative phase, glucose-6P => ribulose-5P (M00006)
- Pentose phosphate pathway, non-oxidative phase, fructose-6P => ribose-5P (M00007)
- C4-dicarboxylic acid cycle, phosphoenolpyruvate carboxykinase type (M00170)
- C4-dicarboxylic acid cycle, NAD - malic enzyme type (M00171)
- C4-dicarboxylic acid cycle, NADP - malic enzyme type (M00172)
- Assimilatory nitrate reduction, nitrate => ammonia (M00531)
- CAM (Crassulacean acid metabolism), dark (M00168)
- Reductive pentose phosphate cycle (Calvin cycle) (M00165)
- CAM (Crassulacean acid metabolism), light (M00169)
